One subsystem of AGORA 1.03 Eubacterium eligens ATCC 27750, a genome-scale metabolic model of Eubacterium eligens ATCC 27750: 5 reactions and 6 genes.

reaction | equation | compartment | EC | gene rule | PMID
Oxaloacetate Decarboxylase | H+ + Oxaloacetate => CO2 + pyruvate | cytosol | 1.1.1.38, 1.1.1.40, 4.1.1.3 | g.1895.peg.2560 or g.1895.peg.2034 | -
D-Glyceraldehyde:NAD+ Oxidoreductase Ec:1.2.1.3 | D-Glyceraldehyde + H2O + NAD+ <=> D-glycerate + 2 H+ + NADH | cytosol | - | g.1895.peg.1887 | -
ATP:(R)-Glycerate 3-Phosphotransferase Ec:2.7.1.31 | ATP + D-glycerate => 3-Phospho-D-glycerate + ADP + H+ | cytosol | - | g.1895.peg.776 or g.1895.peg.334 | -
Isocitrate:NADP+ Oxidoreductase (Decarboxylating) Ec:1.1.1.42 | Isocitrate + NADP+ <=> oxalatosuccinate(3-) + H+ + NADPH | cytosol | 1.1.1.42 | g.1895.peg.367 | -
Oxalosuccinate:NADP+ Oxidoreductase (Decarboxylating) Ec:1.1.1.42 | oxalatosuccinate(3-) + H+ => 2-Oxoglutarate + CO2 | cytosol | 1.1.1.42 | g.1895.peg.367 | -

Subsystem: Unassigned